De Novo Triacylglycerol Biosynthesis TG(22:2(13Z,16Z)/20:3(5Z,8Z,11Z)/22:4(7Z,10Z,13Z,16Z)) (PW139839)

Organism: Mus musculus
Category: Metabolic
Propagated by homology from PW025960

Summary
A triglyceride (TG, triacylglycerol, TAG, or triacylglyceride) is an ester derived from glycerol and three fatty acids. Triglycerides are the main constituents of body fat in humans and other animals, as well as vegetable fat. They are also present in the blood to enable the bidirectional transference of adipose fat and blood glucose from the liver, and are a major component of human skin oils. (Wikipedia) De novo biosynthesis of triglycerides is also known as the phosphatidic acid pathway, and it is mainly associated with the liver and adipose tissue. All membrane-localized enzymes are coloured dark green in the image. First, dihydroxyacetone phosphate (or glycerone phosphate) from glycolysis is used by the cytosolic enzyme glycerol-3-phosphate dehydrogenase [NAD(+)] to synthesize sn-glycerol 3-phosphate. Second, the mitochondrial outer membrane enzyme glycerol-3-phosphate acyltransferase esterifies an acyl-group to the sn-1 position of sn-glycerol 3-phosphate to form 1-acyl-sn-glycerol 3-phosphate (lysophosphatidic acid or LPA). The next three steps are localized to the endoplasmic reticulum membrane. The enzyme 1-acyl-sn-glycerol-3-phosphate acyltransferase converts LPA into phosphatidic acid (1,2-diacyl-sn-glycerol 3-phosphate) by esterifying an acyl-group to the sn-2 position of the glycerol backbone. Next, magnesium-dependent phosphatidate phosphatase catalyzes the conversion of phosphatidic acid into diacylglycerol. Last, the enzyme diacylglycerol O-acyltransferase synthesizes triacylglycerol from diacylglycerol and a fatty acyl-CoA.

Reactions among these elements
1. Dihydroxyacetone phosphate + NADH => Glycerol 3-phosphate + NAD; catalyst: Glycerol-3-phosphate dehydrogenase [NAD(+)], cytoplasmic (Gpd1)
2. Docosadienoyl-CoA + Glycerol 3-phosphate => Coenzyme A + LysoPA(22:2(13Z,16Z)/0:0); catalyst: Glycerol-3-phosphate acyltransferase (Gpam)
3. LysoPA(22:2(13Z,16Z)/0:0) + Meadoyl-CoA => Coenzyme A + PA(22:2(13Z,16Z)/20:3(5Z,8Z,11Z)); catalyst: 1-Acyl-sn-glycerol-3-phosphate acyltransferase
4. PA(22:2(13Z,16Z)/20:3(5Z,8Z,11Z)) + Water => DG(22:2(13Z,16Z)/20:3(5Z,8Z,11Z)/0:0) + Phosphate; catalyst: Phosphatidate phosphatase
5. DG(22:2(13Z,16Z)/20:3(5Z,8Z,11Z)/0:0) + Adrenoyl-CoA => TG(22:2(13Z,16Z)/20:3(5Z,8Z,11Z)/22:4(7Z,10Z,13Z,16Z)) + Coenzyme A; catalyst: Diacylglycerol O-acyltransferase

Proteins
Glycerol-3-phosphate dehydrogenase [NAD(+)], cytoplasmic (Gpd1, P13707); Glycerol-3-phosphate dehydrogenase [NAD(+)], cytoplasmic (Gpd1, Q5DTS5); Glycerol-3-phosphate acyltransferase; 1-acyl-sn-glycerol-3-phosphate acyltransferase

Genes in the diagram
Gpam, Agpat1, Lpin1, Dgat1

Metabolites
Adrenoyl-CoA; Coenzyme A; DG(22:2(13Z,16Z)/20:3(5Z,8Z,11Z)/0:0); Dihydroxyacetone phosphate; Docosadienoyl-CoA; Glycerol 3-phosphate; Hydrogen Ion; LysoPA(22:2(13Z,16Z)/0:0); Meadoyl-CoA; NAD; NADH; PA(22:2(13Z,16Z)/20:3(5Z,8Z,11Z)); Phosphate; TG(22:2(13Z,16Z)/20:3(5Z,8Z,11Z)/22:4(7Z,10Z,13Z,16Z)); Water